Lactobacillus oris F0423 (Tjmoutinho/Lactobacillus): Pentose and glucuronate interconversions
Organism: Limosilactobacillus oris F0423
10 reactions and 20 genes.
The model file names no subsystems; reactions are grouped by the subsystem or pathway that their identifiers have in BiGG, VMH, KEGG or MetaCyc, so a group may be only a fragment of its pathway.

1. ATP:D-ribulose 5-phosphotransferase (rxn01114_c), EC 2.7.1.16, 2.7.1.47
   ATP + D-Ribulose <=> ADP + H+ + D-Ribulose5-phosphate  (cytosol)
   Genes: 944562_._4_._peg_._1669 or 944562_._4_._peg_._23

2. D-xylose aldose-ketose-isomerase (rxn01044_c), EC 5.3.1.5
   Xylose <=> D-Lyxulose  (cytosol)
   Genes: 944562_._4_._peg_._1759 or (944562_._4_._peg_._1185 or 944562_._4_._peg_._1775)

3. ATP:D-xylulose 5-phosphotransferase (rxn01199_c), EC 2.7.1.17
   ATP + D-Lyxulose <=> ADP + H+ + D-Xylulose5-phosphate  (cytosol)
   Genes: 944562_._4_._peg_._1680 or 944562_._4_._peg_._1758 or 944562_._4_._peg_._463

4. L-ribulose-5-phosphate 4-epimerase (rxn04082_c), EC 5.1.3.4
   L-ribulose-5-phosphate <=> D-Xylulose5-phosphate  (cytosol)
   Genes: 944562_._4_._peg_._1668 or 944562_._4_._peg_._1675

5. UTP:alpha-D-glucose-1-phosphate uridylyltransferase (rxn00213_c), EC 2.7.7.9
   UTP + Glucose-1-phosphate <=> PPi + UDP-glucose  (cytosol)
   Genes: 944562_._4_._peg_._1827

6. L-Arabitol:NADP+ 1-oxidoreductase (rxn01291_c), EC 1.1.1.21
   NADP + L-Lyxitol <=> NADPH + H+ + L-Arabinose  (cytosol)
   Genes: 944562_._4_._peg_._1355 or 944562_._4_._peg_._147 or 944562_._4_._peg_._1663 or 944562_._4_._peg_._81 or 944562_._4_._peg_._885

7. L-Arabinose aldose-ketose-isomerase (rxn01292_c), EC 5.3.1.4
   L-Arabinose <=> L-Ribulose  (cytosol)
   Genes: 944562_._4_._peg_._1665

8. ATP:L-ribulose 5-phosphotransferase (rxn01763_c), EC 2.7.1.16
   ATP + L-Ribulose <=> ADP + H+ + L-ribulose-5-phosphate  (cytosol)
   Genes: 944562_._4_._peg_._1669

9. L-ribulose-5-phosphate 3-epimerase (rxn02321_c), EC 5.-.-.-, 5.1.3.1, 5.1.3.22
   L-ribulose-5-phosphate <=> L-Xylulose 5-phosphate  (cytosol)
   Genes: 944562_._4_._peg_._1053 or 944562_._4_._peg_._888

10. L-xylulose 1-phosphate glycolaldehyde-lyase (glycerone-phosphate-forming) (rxn01308_c), EC 4.1.2.19
   L-Xylulose 1-phosphate <=> Glycerone-phosphate + Glycolaldehyde  (cytosol)
   Genes: 944562_._4_._peg_._1127